Lactobacillus panis DSM 6035 (Tjmoutinho/Lactobacillus): Reactions with no subsystem (part 2 of 2)
Organism: Limosilactobacillus panis DSM 6035
327 reactions and 218 genes.

reaction | equation | compartment | EC | gene rule | PMID
rxn05438_c: 14-methyl-trans-hexa-dec-2-enoyl-ACP:NAD+ oxidoreductase (A-specific) | NADH + H+ + 14-methyl-trans-hexa-dec-2-enoyl-ACP → NAD + 14-methyl-hexa-decanoyl-ACP | cytosol | 1.3.1.0 | 1423782_._3_._peg_._1177 | -
rxn13783_c: DNA replication | → DNA replication | cytosol | - | (1423782_._3_._peg_._1569 or 1423782_._3_._peg_._635) and 1423782_._3_._peg_._1044 and 1423782_._3_._peg_._1662 and 1423782_._3_._peg_._1664 and 1423782_._3_._peg_._1665 and 1423782_._3_._peg_._1668 and 1423782_._3_._peg_._1669 and 1423782_._3_._peg_._2026 and 1423782_._3_._peg_._2041 and 1423782_._3_._peg_._2130 and 1423782_._3_._peg_._600 and 1423782_._3_._peg_._607 and 1423782_._3_._peg_._608 and 1423782_._3_._peg_._617 and 1423782_._3_._peg_._632 and 1423782_._3_._peg_._636 and 1423782_._3_._peg_._88 and 1423782_._3_._peg_._94 and 1423782_._3_._peg_._982 | -
rxn03046_c: ATP:guanidinoethyyl-methyl-phosphate phosphotransferase | ATP + Guanidinoethyl methyl phosphate ⇌ ADP + H+ + N'-Phosphoguanidinoethyl methyl phosphate | cytosol | 2.7.3.7 | 1423782_._3_._peg_._99 | -
rxn02898_c: O-Succinylbenzoyl-CoA 1,4-dihydroxy-2-naphthoate-lyase | Succinylbenzoyl-CoA → CoA + 1-4-Dihydroxy-2-naphthoate | cytosol | 4.1.3.36 | 1423782_._3_._peg_._1249 | -
rxn00771_c: ATP:D-ribose-5-phosphate 1-phosphotransferase | ATP + H+ + ribose-5-phosphate ⇌ ADP + Ribose 1,5-bisphosphate | cytosol | 2.7.1.18 | 1423782_._3_._peg_._1437 | -
rxn10304_c: isopentadecanoyl-lipoteichoic acid synthesis (n=24), linked, glucose substituted | 24 UDP-glucose + Isopentadecanoyllipoteichoic acid (n=24), linked, unsubstituted ⇌ 24 UDP + Isopentadecanoyllipoteichoic acid (n=24), linked, glucose substituted | cytosol | 2.4.1.52 | 1423782_._3_._peg_._1811 or 1423782_._3_._peg_._1812 or 1423782_._3_._peg_._1871 or 1423782_._3_._peg_._1872 | -
rxn03463_c: rxn03463 | CMP-N-acetylneuraminate + GT1a ⇌ CMP + H+ + GQ1 | cytosol | 2.4.99.8 | 1423782_._3_._peg_._2018 | -
rxn03465_c: Acylneuraminyl hydrolase | Neu5Ac + GT1b ⇌ H2O + GQ1 | cytosol | 3.2.1.18 | 1423782_._3_._peg_._1536 | -
rxn00816_c: Lactose galactohydrolase | H2O + LACT ⇌ D-Glucose + Galactose | cytosol | 3.2.1.108, 3.2.1.23 | 1423782_._3_._peg_._1559 or (1423782_._3_._peg_._1682 or 1423782_._3_._peg_._1745) or 1423782_._3_._peg_._1558 or (1423782_._3_._peg_._1682 or 1423782_._3_._peg_._1745) | -
rxn08934_c: Maltodextrin glucosidase (maltopentaose) | H2O + Maltopentaose ⇌ D-Glucose + Maltotetraose | cytosol | - | 1423782_._3_._peg_._39 | -
rxn08935_c: Maltodextrin glucosidase (maltohexaose) | H2O + Maltohexaose ⇌ D-Glucose + Maltopentaose | cytosol | - | 1423782_._3_._peg_._39 | -
rxn08933_c: Maltodextrin glucosidase (maltotetraose) | H2O + Maltotetraose ⇌ D-Glucose + Amylotriose | cytosol | - | 1423782_._3_._peg_._39 | -
rxn00223_c: D-glucose aldose-ketose-isomerase | D-Glucose ⇌ D-Fructose | cytosol | 5.3.1.5 | 1423782_._3_._peg_._1532 or (1423782_._3_._peg_._1223 or 1423782_._3_._peg_._1297) | -
rxn00547_c: ATP:D-fructose 6-phosphotransferase | ATP + D-Fructose ⇌ ADP + H+ + D-fructose-6-phosphate | cytosol | 2.7.1.1, 2.7.1.4 | 1423782_._3_._peg_._1296 | -
rxn00557_c: ITP:D-fructose-6-phosphate 1-phosphotransferase | ITP + D-fructose-6-phosphate ⇌ H+ + IDP + D-fructose-1,6-bisphosphate | cytosol | 2.7.1.11 | 1423782_._3_._peg_._260 or 1423782_._3_._peg_._537 | -
rxn00556_c: UTP:D-fructose-6-phosphate 1-phosphotransferase | UTP + D-fructose-6-phosphate ⇌ UDP + H+ + D-fructose-1,6-bisphosphate | cytosol | 2.7.1.11 | 1423782_._3_._peg_._260 or 1423782_._3_._peg_._537 | -
rxn04043_c: ADP:D-fructose-6-phosphate 1-phosphotransferase | ADP + D-fructose-6-phosphate ⇌ AMP + 2 H+ + D-fructose-1,6-bisphosphate | cytosol | 2.7.1.146 | 1423782_._3_._peg_._164 | -
rxn00554_c: CTP:D-fructose-6-phosphate 1-phosphotransferase | CTP + D-fructose-6-phosphate ⇌ H+ + CDP + D-fructose-1,6-bisphosphate | cytosol | 2.7.1.11 | 1423782_._3_._peg_._260 or 1423782_._3_._peg_._537 | -
rxn00559_c: D-mannose-6-phosphate aldose-ketose-isomerase | D-mannose-6-phosphate ⇌ D-fructose-6-phosphate | cytosol | 5.3.1.8 | 1423782_._3_._peg_._1849 | -
rxn00558_c: D-glucose-6-phosphate aldose-ketose-isomerase | D-glucose-6-phosphate ⇌ D-fructose-6-phosphate | cytosol | 5.3.1.9 | 1423782_._3_._peg_._1223 or 1423782_._3_._peg_._1297 | -
rxn08936_c: Maltodextrin glucosidase (maltoheptaose) | H2O + Maltoheptaose ⇌ D-Glucose + Maltohexaose | cytosol | - | 1423782_._3_._peg_._39 | -
rxn09978_c: beta-glucosidase (methyl-alpha-D-glucoside) | H2O + alpha-Methyl-D-glucoside ⇌ D-Glucose + Methanol | cytosol | 3.2.1.21 | 1423782_._3_._peg_._1536 | -
rxn09979_c: beta-glucosidase | H2O + beta-Methylglucoside ⇌ D-Glucose + Methanol | cytosol | 3.2.1.21 | 1423782_._3_._peg_._1536 | -
rxn03462_c: Gal-beta1->3GalNAc-beta1->4Gal-beta1->4Glc-beta1->1'Cer galactohydrolase | H2O + GA1 ⇌ Galactose + GA2 | cytosol | 3.2.1.23 | 1423782_._3_._peg_._1682 or 1423782_._3_._peg_._1745 | -
rxn06752_c: rxn06752 | H2O + GM2 ⇌ Neu5Ac + GA2 | cytosol | 3.2.1.18 | 1423782_._3_._peg_._1536 | -
rxn06394_c: rxn06394 | Neu5Ac + LacCer ⇌ H2O + GM3 | cytosol | 3.2.1.18 | 1423782_._3_._peg_._1536 | -
rxn03467_c: rxn03467 | H2O + GT1b ⇌ Neu5Ac + GD1b | cytosol | 3.2.1.18 | 1423782_._3_._peg_._1536 | -
rxn06760_c: rxn06760 | Neu5Ac + GM1 ⇌ H2O + GD1a | cytosol | 3.2.1.18 | 1423782_._3_._peg_._1536 | -
rxn03185_c: rxn03185 | CMP-N-acetylneuraminate + GD1a ⇌ CMP + H+ + GT1b | cytosol | 2.4.99.8 | 1423782_._3_._peg_._2018 | -
rxn06759_c: rxn06759 | CMP-N-acetylneuraminate + GM1 ⇌ CMP + H+ + GD1b | cytosol | 2.4.99.8 | 1423782_._3_._peg_._2018 | -
rxn05814_c: ATP:nucleoside-phosphate phosphotransferase | ATP + Nucleoside phosphate ⇌ ADP + NDP | cytosol | 2.7.4.4 | 1423782_._3_._peg_._2023 or 1423782_._3_._peg_._772 | -
rxn10317_c: myristoyl-lipoteichoic acid synthesis (n=24), unlinked, D-alanine substituted | 24 ATP + 24 D-Alanine + Myristoyllipoteichoic acid (n=24), linked, unsubstituted → 24 PPi + 24 AMP + 50 H+ + Myristoyllipoteichoic acid (n=24), linked, D-alanine substituted | cytosol | - | 1423782_._3_._peg_._2076 or 1423782_._3_._peg_._919 | -
rxn08296_c: diacylglycerol kinase (n-C14:1) | ATP + 1,2-Diacyl-sn-glycerol ditetradec-7-enoyl ⇌ ADP + 1,2-ditetradec-7-enoyl-sn-glycerol 3-phosphate | cytosol | 2.7.1.107 | 1423782_._3_._peg_._588 | -
rxn08308_c: CDP-diacylglycerol synthetase (n-C14:1) | CTP + 1,2-ditetradec-7-enoyl-sn-glycerol 3-phosphate ⇌ PPi + H+ + CDP-1,2-ditetradec-7-enoylglycerol | cytosol | 2.7.7.41 | 1423782_._3_._peg_._2166 | -
rxn08971_c: NADH dehydrogenase (menaquinone-8 & 0 protons) | NADH + H+ + Menaquinone 8 → NAD + Menaquinol 8 | cytosol | 1.6.5.3 | 1423782_._3_._peg_._76 | -
rxn08976_c: quinone reductase | NADH + H+ + 2-Demethylmenaquinone 8 ⇌ NAD + 2-Demethylmenaquinol 8 | cytosol | 1.6.5.2, 1.6.5.3 | 1423782_._3_._peg_._76 | -
rxn02687_c: rxn02687 | NAD + (R)-Mandelate ⇌ NADH + H+ + Benzoylformate | cytosol | 1.1.1.379, 1.2.1.- | 1423782_._3_._peg_._2188 | -
rxn02703_c: ATP:sedoheptulose 1-phosphotransferase | ATP + Volemulose ⇌ ADP + Sedoheptulose 1-phosphate | cytosol | 2.7.1.3 | 1423782_._3_._peg_._270 | -
rxn08521_c: reduced-riboflavin:NAD+ oxidoreductase | NADH + 2 H+ + Riboflavin ⇌ NAD + Reduced riboflavin | cytosol | 1.5.1.30, 1.5.1.41 | 1423782_._3_._peg_._1700 or 1423782_._3_._peg_._2014 | -
rxn02113_c: 2-Acetolactate carboxy-lyase | H+ + ALCTT → CO2 + ACTN | cytosol | 4.1.1.5 | 1423782_._3_._peg_._1933 | -
rxn10060_c: NAD kinase (dTTP) | NAD + TTP ⇌ NADP + H+ + dTDP | cytosol | 2.7.1.23 | 1423782_._3_._peg_._1096 | -
rxn12638_c: methionyl aminopeptidase | H2O + gly-pro-L → Glycine + L-Proline | cytosol | - | 1423782_._3_._peg_._1519 or 1423782_._3_._peg_._2009 | -
rxn08792_c: lactate oxidation | L-Lactate + Ubiquinone-8 → Pyruvate + Ubiquinol-8 | cytosol | 1.1.2.3 | 1423782_._3_._peg_._1596 or 1423782_._3_._peg_._1859 or 1423782_._3_._peg_._1937 or 1423782_._3_._peg_._301 or 1423782_._3_._peg_._657 or 1423782_._3_._peg_._895 | -
rxn02185_c: 2-Acetolactate pyruvate-lyase (carboxylating) | TPP + ALCTT ⇌ Pyruvate + 2-Hydroxyethyl-ThPP | cytosol | 2.2.1.6 | 1423782_._3_._peg_._1934 | -
rxn10256_c: isopentadecanoyl-Diacylglycerol kinase | ATP + 1,2-Diisopentadecanoyl-sn-glycerol ⇌ ADP + 1,2-diisopentadecanoyl-sn-glycerol 3-phosphate | cytosol | 2.7.1.107 | 1423782_._3_._peg_._588 | -
rxn10223_c: isopentadecanoyl-phosphatidate cytidylyltransferase | CTP + 1,2-diisopentadecanoyl-sn-glycerol 3-phosphate ⇌ PPi + H+ + CDP-1,2-diisopentadecanoylglycerol | cytosol | 2.7.7.41 | 1423782_._3_._peg_._2166 | -
rxn03848_c: Biuret amidohydrolase | H2O + H+ + Biuret ⇌ CO2 + NH3 + Urea | cytosol | 3.5.1.84 | 1423782_._3_._peg_._1947 or 1423782_._3_._peg_._2113 | -
rxn08300_c: diacylglycerol kinase (n-C18:1) | ATP + 1,2-Diacyl-sn-glycerol dioctadec-11-enoyl ⇌ ADP + 1,2-dioctadec-11-enoyl-sn-glycerol 3-phosphate | cytosol | 2.7.1.107 | 1423782_._3_._peg_._588 | -
rxn08312_c: CDP-diacylglycerol synthetase (n-C18:1) | CTP + 1,2-dioctadec-11-enoyl-sn-glycerol 3-phosphate ⇌ PPi + H+ + CDP-1,2-dioctadec-11-enoylglycerol | cytosol | 2.7.7.41 | 1423782_._3_._peg_._2166 | -
rxn08297_c: diacylglycerol kinase (n-C16:0) | ATP + 1,2-Diacyl-sn-glycerol dihexadecanoyl ⇌ ADP + 1,2-dihexadecanoyl-sn-glycerol 3-phosphate | cytosol | 2.7.1.107 | 1423782_._3_._peg_._588 | -
rxn08309_c: CDP-diacylglycerol synthetase (n-C16:0) | CTP + 1,2-dihexadecanoyl-sn-glycerol 3-phosphate ⇌ PPi + H+ + CDP-1,2-dihexadecanoylglycerol | cytosol | 2.7.7.41 | 1423782_._3_._peg_._2166 | -
rxn10322_c: isopentadecanoyl-lipoteichoic acid synthesis (n=24), unlinked, D-alanine substituted | 24 ATP + 24 D-Alanine + Isopentadecanoyllipoteichoic acid (n=24), linked, unsubstituted → 24 PPi + 24 AMP + 48 H+ + Isopentadecanoyllipoteichoic acid (n=24), linked, D-alanine substituted | cytosol | - | 1423782_._3_._peg_._2076 or 1423782_._3_._peg_._919 | -
rxn05450_c: 14-methyl-trans-pentadec-2-enoyl-ACP:NAD+ oxidoreductase (A-specific) | NADH + H+ + 14-methyl-trans-pentadec-2-enoyl-ACP → NAD + 14-methyl-pentadecanoyl-ACP | cytosol | 1.3.1.0 | 1423782_._3_._peg_._1177 | -
rxn03406_c: Undecaprenyl-diphospho-N-acetylmuramoyl-(N-acetylglucosamine)- | ATP + NH3 + Undecaprenyl-diphospho-N-acetylmuramoyl-(N-acetylglucosamine)-L-alanyl-D-glutamyl-L-lysyl-D-alanyl-D-alanine → ADP + Phosphate + H+ + Undecaprenyl-diphospho-N-acetylmuramoyl-(N-acetylglucosamine)-L-alanyl-D-glutaminyl-L-lysyl-D-alanyl-D-alanine | cytosol | 6.3.1.2 | 1423782_._3_._peg_._1970 | -
rxn05448_c: 10-methyl-trans-undec-2-enoyl-ACP:NAD+ oxidoreductase (A-specific) | NADH + H+ + 10-methyl-trans-undec-2-enoyl-ACP → NAD + 10-methyl-undecanoyl-ACP | cytosol | 1.3.1.0 | 1423782_._3_._peg_._1177 | -
rxn05425_c: 10-methyl-undecanoyl-ACP:malonyl-[acyl-carrier-protein] C-acyltransferase (decarboxylating) | Malonyl-acyl-carrierprotein- + 10-methyl-undecanoyl-ACP → CO2 + ACP + 12-methyl-3-oxo-tridecanoyl-ACP | cytosol | 2.3.1.0 | 1423782_._3_._peg_._1167 and 1423782_._3_._peg_._1171 | -
rxn05446_c: 6-methyl-trans-hept-2-enoyl-ACP:NAD+ oxidoreductase (A-specific) | NADH + H+ + 6-methyl-trans-hept-2-enoyl-ACP → NAD + 6-methyl-heptanoyl-ACP | cytosol | 1.3.1.0 | 1423782_._3_._peg_._1177 | -
rxn05417_c: 6-methyl-heptanoyl-ACP:malonyl-[acyl-carrier-protein] C-acyltransferase (decarboxylating) | Malonyl-acyl-carrierprotein- + 6-methyl-heptanoyl-ACP → CO2 + ACP + 8-methyl-3-oxo-nonanoyl-ACP | cytosol | 2.3.1.0 | 1423782_._3_._peg_._1167 and 1423782_._3_._peg_._1171 | -
rxn09562_c: guanylate kinase (GMP:dATP) | H+ + dATP + GMP ⇌ GDP + dADP | cytosol | - | 1423782_._3_._peg_._2023 or 1423782_._3_._peg_._772 | -
rxn03282_c: rxn03282 | NAD + 5beta-Cholestane-3alpha,7alpha,26-triol ⇌ NADH + H+ + 3alpha,7alpha-Dihydroxy-5beta-cholestan-26-al | cytosol | 1.1.1.1 | 1423782_._3_._peg_._1076 or 1423782_._3_._peg_._1233 or 1423782_._3_._peg_._1602 or 1423782_._3_._peg_._1629 or 1423782_._3_._peg_._321 or 1423782_._3_._peg_._82 | -
rxn01259_c: Isomaltose 6-alpha-D-glucanohydrolase | H2O + Brachiose → 2 D-Glucose | cytosol | 3.2.1.10 | 1423782_._3_._peg_._39 | -
rxn13784_c: RNA transcription | → RNA transcription | cytosol | - | 1423782_._3_._peg_._1032 and 1423782_._3_._peg_._1080 and 1423782_._3_._peg_._1081 and 1423782_._3_._peg_._1671 and 1423782_._3_._peg_._200 and 1423782_._3_._peg_._201 and 1423782_._3_._peg_._2040 and 1423782_._3_._peg_._2173 and 1423782_._3_._peg_._594 | -
rxn08798_c: Lysophospholipase L1 (2-acylglycerophosphotidate, n-C14:1) (periplasm) | H2O + 1-tetradec-7-enoyl-sn-glycerol 3-phosphate → 2 H+ + Glycerol-3-phosphate + tetradecenoate | cytosol | 3.1.1.5 | 1423782_._3_._peg_._2185 | -
rxn02584_c: N-Methylhexanamide amidohydrolase | H2O + N-Methylhexanamide ⇌ Methanamine + Hexanoate | cytosol | 3.5.1.39 | 1423782_._3_._peg_._430 | -
rxn02379_c: alpha-D-Hexose 1-phosphate 1,6-phosphomutase | alpha-D-Hexose 1-phosphate ⇌ alpha-D-Hexose 6-phosphate | cytosol | 5.4.2.2 | 1423782_._3_._peg_._488 | -
rxn01133_c: Acetyl-CoA:maltose O-acetyltransferase | Acetyl-CoA + Maltose → CoA + Acetyl-maltose | cytosol | 2.3.1.79 | 1423782_._3_._peg_._459 | -
rxn10321_c: isotetradecanoyl-lipoteichoic acid synthesis (n=24), unlinked, D-alanine substituted | 24 ATP + 24 D-Alanine + Isotetradecanoyllipoteichoic acid (n=24), linked, unsubstituted → 24 PPi + 24 AMP + 48 H+ + Isotetradecanoyllipoteichoic acid (n=24), linked, D-alanine substituted | cytosol | - | 1423782_._3_._peg_._2076 or 1423782_._3_._peg_._919 | -
rxn12643_c: aminopeptidase | H2O + Ala-Leu → L-Alanine + L-Leucine | cytosol | 3.4.13.18 | 1423782_._3_._peg_._1519 or 1423782_._3_._peg_._2009 | -
rxn05872_c: Secondary_alcohol:NAD+ oxidoreductase | NAD + Secondary alcohol ⇌ NADH + H+ + Ketone | cytosol | 1.1.1.1 | 1423782_._3_._peg_._1076 or 1423782_._3_._peg_._1233 or 1423782_._3_._peg_._1602 or 1423782_._3_._peg_._1629 or 1423782_._3_._peg_._321 or 1423782_._3_._peg_._82 | -
rxn10299_c: myristoyl-lipoteichoic acid synthesis (n=24), linked, glucose substituted | 24 UDP-glucose + Myristoyllipoteichoic acid (n=24), linked, unsubstituted ⇌ 24 UDP + Myristoyllipoteichoic acid (n=24), linked, glucose substituted | cytosol | 2.4.1.52 | 1423782_._3_._peg_._1811 or 1423782_._3_._peg_._1812 or 1423782_._3_._peg_._1871 or 1423782_._3_._peg_._1872 | -
rxn13782_c: Protein biosynthesis | → Protein biosynthesis | cytosol | - | (1423782_._3_._peg_._1019 or 1423782_._3_._peg_._1808) and (1423782_._3_._peg_._1831 or 1423782_._3_._peg_._269) and (1423782_._3_._peg_._1905 or 1423782_._3_._peg_._1973 or 1423782_._3_._peg_._1986) and (1423782_._3_._peg_._1961 or 1423782_._3_._peg_._53) and 1423782_._3_._peg_._1005 and 1423782_._3_._peg_._1006 and 1423782_._3_._peg_._1007 and 1423782_._3_._peg_._1008 and 1423782_._3_._peg_._1009 and 1423782_._3_._peg_._1010 and 1423782_._3_._peg_._1011 and 1423782_._3_._peg_._1012 and 1423782_._3_._peg_._1013 and 1423782_._3_._peg_._1014 and 1423782_._3_._peg_._1015 and 1423782_._3_._peg_._1016 and 1423782_._3_._peg_._1017 and 1423782_._3_._peg_._1018 and 1423782_._3_._peg_._1020 and 1423782_._3_._peg_._1021 and 1423782_._3_._peg_._1022 and 1423782_._3_._peg_._1023 and 1423782_._3_._peg_._1024 and 1423782_._3_._peg_._1025 and 1423782_._3_._peg_._1029 and 1423782_._3_._peg_._1030 and 1423782_._3_._peg_._1031 and 1423782_._3_._peg_._1033 and 1423782_._3_._peg_._1039 and 1423782_._3_._peg_._1040 and 1423782_._3_._peg_._1047 and 1423782_._3_._peg_._1048 and 1423782_._3_._peg_._1049 and 1423782_._3_._peg_._1060 and 1423782_._3_._peg_._1084 and 1423782_._3_._peg_._1085 and 1423782_._3_._peg_._1117 and 1423782_._3_._peg_._1380 and 1423782_._3_._peg_._1398 and 1423782_._3_._peg_._1419 and 1423782_._3_._peg_._1658 and 1423782_._3_._peg_._1661 and 1423782_._3_._peg_._1663 and 1423782_._3_._peg_._1670 and 1423782_._3_._peg_._1802 and 1423782_._3_._peg_._1953 and 1423782_._3_._peg_._1954 and 1423782_._3_._peg_._1971 and 1423782_._3_._peg_._2006 and 1423782_._3_._peg_._2008 and 1423782_._3_._peg_._2027 and 1423782_._3_._peg_._2034 and 1423782_._3_._peg_._2131 and 1423782_._3_._peg_._2132 and 1423782_._3_._peg_._2161 and 1423782_._3_._peg_._223 and 1423782_._3_._peg_._252 and 1423782_._3_._peg_._418 and 1423782_._3_._peg_._443 and 1423782_._3_._peg_._448 and 1423782_._3_._peg_._49 and 1423782_._3_._peg_._57 and 1423782_._3_._peg_._591 and 1423782_._3_._peg_._592 and 1423782_._3_._peg_._68 and 1423782_._3_._peg_._813 and 1423782_._3_._peg_._822 and 1423782_._3_._peg_._838 and 1423782_._3_._peg_._846 and 1423782_._3_._peg_._851 and 1423782_._3_._peg_._882 and 1423782_._3_._peg_._886 and 1423782_._3_._peg_._984 and 1423782_._3_._peg_._985 and 1423782_._3_._peg_._996 | -
rxn10258_c: isohexadecanoyl-Diacylglycerol kinase | ATP + 1,2-Diisohexadecanoyl-sn-glycerol ⇌ ADP + 1,2-diisohexadecanoyl-sn-glycerol 3-phosphate | cytosol | 2.7.1.107 | 1423782_._3_._peg_._588 | -
rxn10225_c: isohexadecanoyl-phosphatidate cytidylyltransferase | CTP + 1,2-diisohexadecanoyl-sn-glycerol 3-phosphate ⇌ PPi + H+ + CDP-1,2-diisohexadecanoylglycerol | cytosol | 2.7.7.41 | 1423782_._3_._peg_._2166 | -
rxn08847_c: Lysophospholipase L2 (2-acylglycerophosphoglycerol, n-C14:1) | H2O + 2-Acyl-sn-glycero-3-phosphoglycerol tetradec-7-enoyl → H+ + Glycerophosphoglycerol + tetradecenoate | cytosol | 3.1.1.5 | 1423782_._3_._peg_._2185 | -
rxn10316_c: palmitoyl-lipoteichoic acid synthesis (n=24), unlinked, D-alanine substituted | 24 ATP + 24 D-Alanine + Palmitoyllipoteichoic acid (n=24), linked, unsubstituted → 24 PPi + 24 AMP + 48 H+ + Palmitoyllipoteichoic acid (n=24), linked, D-alanine substituted | cytosol | - | 1423782_._3_._peg_._2076 or 1423782_._3_._peg_._919 | -
rxn10324_c: isohexadecanoyl-lipoteichoic acid synthesis (n=24), unlinked, D-alanine substituted | 24 ATP + 24 D-Alanine + Isohexadecanoyllipoteichoic acid (n=24), linked, unsubstituted → 24 PPi + 24 AMP + 48 H+ + Isohexadecanoyllipoteichoic acid (n=24), linked, D-alanine substituted | cytosol | - | 1423782_._3_._peg_._2076 or 1423782_._3_._peg_._919 | -
rxn09989_c: Maltodextrin glucosidase (dextrin) | 5 H2O + Dextrin → 6 D-Glucose | cytosol | - | 1423782_._3_._peg_._39 | -
rxn10305_c: anteisopentadecanoyl-lipoteichoic acid synthesis (n=24), linked, glucose substituted | 24 UDP-glucose + Anteisopentadecanoyllipoteichoic acid (n=24), linked, unsubstituted ⇌ 24 UDP + Anteisopentadecanoyllipoteichoic acid (n=24), linked, glucose substituted | cytosol | 2.4.1.52 | 1423782_._3_._peg_._1811 or 1423782_._3_._peg_._1812 or 1423782_._3_._peg_._1871 or 1423782_._3_._peg_._1872 | -
rxn02737_c: UDPglucosamine 4-epimerase | UDP-glucosamine ⇌ UDP-galactosamine | cytosol | 5.1.3.16 | 1423782_._3_._peg_._101 | -
rxn08025_c: Arbutin 6-phosphate glucohydrolase | H2O + Arbutin-6P ⇌ D-glucose-6-phosphate + Quinol | cytosol | 3.2.1.86 | 1423782_._3_._peg_._1214 or 1423782_._3_._peg_._1215 or 1423782_._3_._peg_._1852 | -
rxn09992_c: 6-phospho-beta-glucosidase | H2O + Salicin-6P → D-glucose-6-phosphate + Saligenin | cytosol | - | 1423782_._3_._peg_._1214 or 1423782_._3_._peg_._1215 or 1423782_._3_._peg_._1852 | -
rxn00265_c: citrate oxaloacetate-lyase (forming acetate from the pro-S carboxymethyl group of citrate) | Citrate ⇌ Acetate + Oxaloacetate | cytosol | 4.1.3.6 | 1423782_._3_._peg_._1590 or 1423782_._3_._peg_._1589 or 1423782_._3_._peg_._1591 | -
rxn01754_c: ATP:erythritol 4-phosphotransferase | ATP + Phycite ⇌ ADP + D-Erythritol 4-phosphate | cytosol | 2.7.1.27 | 1423782_._3_._peg_._1816 | -
rxn05460_c: 3-Oxooctodecanoyl-ACP:malonyl-[acyl-carrier-protein] C-acyltransferase (decarboxylating) | hexadecanoyl-acp + Malonyl-acyl-carrierprotein- → CO2 + ACP + 3-Oxooctodecanoyl-ACP | cytosol | 2.3.1.0 | 1423782_._3_._peg_._1167 and 1423782_._3_._peg_._1171 | -
rxn04132_c: rxn04132 | H2O + 5-Hydroxyisourate → CO2 + H+ + (R)-Allantoin | cytosol | - | - | -
rxn08793_c: L-Lactate dehydrogenase (menaquinone) | L-Lactate + Menaquinone 8 → Pyruvate + Menaquinol 8 | cytosol | 1.1.2.3 | 1423782_._3_._peg_._1596 or 1423782_._3_._peg_._1859 or 1423782_._3_._peg_._1937 or 1423782_._3_._peg_._301 or 1423782_._3_._peg_._657 or 1423782_._3_._peg_._895 | -
rxn02576_c: ATP:viomycin O-phosphotransferase | ATP + Viomycin ⇌ ADP + H+ + O-Phosphoviomycin | cytosol | 2.7.1.103 | 1423782_._3_._peg_._588 | -
rxn10257_c: anteisopentadecanoyl-Diacylglycerol kinase | ATP + 1,2-Dianteisopentadecanoyl-sn-glycerol ⇌ ADP + 1,2-dianteisopentadecanoyl-sn-glycerol 3-phosphate | cytosol | 2.7.1.107 | 1423782_._3_._peg_._588 | -
rxn10224_c: anteisopentadecanoyl-phosphatidate cytidylyltransferase | CTP + 1,2-dianteisopentadecanoyl-sn-glycerol 3-phosphate ⇌ PPi + H+ + CDP-1,2-dianteisopentadecanoylglycerol | cytosol | 2.7.7.41 | 1423782_._3_._peg_._2166 | -
rxn10323_c: anteisopentadecanoyl-lipoteichoic acid synthesis (n=24), unlinked, D-alanine substituted | 24 ATP + 24 D-Alanine + Anteisopentadecanoyllipoteichoic acid (n=24), linked, unsubstituted → 24 PPi + 24 AMP + 47 H+ + Anteisopentadecanoyllipoteichoic acid (n=24), linked, D-alanine substituted | cytosol | - | 1423782_._3_._peg_._2076 or 1423782_._3_._peg_._919 | -
rxn08840_c: Lysophospholipase L2 (2-acylglycerophosphoethanolamine, n-C14:1) | H2O + 2-Acyl-sn-glycero-3-phosphoethanolamine tetradec-7-enoyl → H+ + Glycerophosphoethanolamine + tetradecenoate | cytosol | 3.1.1.5 | 1423782_._3_._peg_._2185 | -
rxn06197_c: ATP:protein-L-histidine N(pi)-phosphotransferase | ATP + Protein histidine ⇌ ADP + H+ + Protein N-pros-phosphohistidine | cytosol | 2.7.13.1 | 1423782_._3_._peg_._366 | -
rxn10303_c: isotetradecanoyl-lipoteichoic acid synthesis (n=24), linked, glucose substituted | 24 UDP-glucose + Isotetradecanoyllipoteichoic acid (n=24), linked, unsubstituted ⇌ 24 UDP + Isotetradecanoyllipoteichoic acid (n=24), linked, glucose substituted | cytosol | 2.4.1.52 | 1423782_._3_._peg_._1811 or 1423782_._3_._peg_._1812 or 1423782_._3_._peg_._1871 or 1423782_._3_._peg_._1872 | -
rxn06750_c: rxn06750 | CMP-N-acetylneuraminate + GM2 ⇌ CMP + H+ + GD2 | cytosol | 2.4.99.8 | 1423782_._3_._peg_._2018 | -
rxn05445_c: 4-methyl-trans-pent-2-enoyl-ACP:NAD+ oxidoreductase (A-specific) | NADH + H+ + 4-methyl-trans-pent-2-enoyl-ACP → NAD + 4-methyl-pentanoyl-ACP | cytosol | 1.3.1.0 | 1423782_._3_._peg_._1177 | -
rxn05413_c: 4-methyl-pentanoyl-ACP:malonyl-[acyl-carrier-protein] C-acyltransferase (decarboxylating) | Malonyl-acyl-carrierprotein- + 4-methyl-pentanoyl-ACP → CO2 + ACP + 6-methyl-3-oxo-heptanoyl-ACP | cytosol | 2.3.1.0 | 1423782_._3_._peg_._1167 and 1423782_._3_._peg_._1171 | -
rxn05449_c: 12-methyl-trans-tridec-2-enoyl-ACP:NAD+ oxidoreductase (A-specific) | NADH + H+ + 12-methyl-trans-tridec-2-enoyl-ACP → NAD + 12-methyl-tridecanoyl-ACP | cytosol | 1.3.1.0 | 1423782_._3_._peg_._1177 | -
rxn05429_c: 12-methyl-tridecanoyl-ACP:malonyl-[acyl-carrier-protein] C-acyltransferase (decarboxylating) | Malonyl-acyl-carrierprotein- + 12-methyl-tridecanoyl-ACP → CO2 + ACP + 14-methyl-3-oxo-pentadecanoyl-ACP | cytosol | 2.3.1.0 | 1423782_._3_._peg_._1167 and 1423782_._3_._peg_._1171 | -
rxn06870_c: [Protein]-L-serine epimerase | Protein serine ⇌ [Protein]-D-serine | cytosol | 5.1.1.16 | 1423782_._3_._peg_._384 | -
rxn06728_c: CMP-N-acetylneuraminate:alpha-N-acetylneuraminyl-2,3-beta-D-galactoside alpha-2,8-N-acetylneuraminyltransferase | CMP-N-acetylneuraminate + alpha-N-Acetylneuraminyl-2,3-beta-D-galactosyl-R ⇌ CMP + H+ + alpha-N-Acetylneuraminyl-2,8-alpha-N-acetylneuraminyl-2,3-beta-D- galactosyl-R | cytosol | 2.4.99.8 | 1423782_._3_._peg_._2018 | -
rxn08808_c: Lysophospholipase L1 (2-acylglycerophosphoethanolamine, n-C18:0) (periplasm) | H2O + H+ + L-2-Lysophosphatidylethanolamine → Glycerophosphoethanolamine + ocdca | cytosol | 3.1.1.5 | 1423782_._3_._peg_._2185 | -
rxn10306_c: isohexadecanoyl-lipoteichoic acid synthesis (n=24), linked, glucose substituted | 24 UDP-glucose + Isohexadecanoyllipoteichoic acid (n=24), linked, unsubstituted ⇌ 24 UDP + Isohexadecanoyllipoteichoic acid (n=24), linked, glucose substituted | cytosol | 2.4.1.52 | 1423782_._3_._peg_._1811 or 1423782_._3_._peg_._1812 or 1423782_._3_._peg_._1871 or 1423782_._3_._peg_._1872 | -
rxn02391_c: Lysolecithin 2,3-acylmutase | 3-Lysolecithin ⇌ 2-Lysolecithin | cytosol | 5.4.1.1 | 1423782_._3_._peg_._129 or 1423782_._3_._peg_._168 | -
rxn01480_c: 3-Hydroxy-2-methylpropanoate:NAD+ oxidoreductase | NAD + 3-Hydroxyisobutyrate ⇌ NADH + H+ + 3-Oxo-2-methylpropanoate | cytosol | 1.1.1.31 | 1423782_._3_._peg_._1461 | -
rxn01241_c: Dihydrolipoamide:NAD+ oxidoreductase | NAD + Dihydrolipoamide ⇌ NADH + H+ + Lipoamide | cytosol | 1.8.1.4 | 1423782_._3_._peg_._2118 | -
rxn08819_c: Lysophospholipase L2 (2-acylglycerophosphotidate, n-C14:1) | H2O + 2-tetradec-7-enoyl-sn-glycerol 3-phosphate → 2 H+ + Glycerol-3-phosphate + tetradecenoate | cytosol | 3.1.1.5 | 1423782_._3_._peg_._2185 | -
rxn08294_c: diacylglycerol kinase (n-C12:0) | ATP + 1,2-Diacyl-sn-glycerol didodecanoyl ⇌ ADP + 1,2-didodecanoyl-sn-glycerol 3-phosphate | cytosol | 2.7.1.107 | 1423782_._3_._peg_._588 | -
rxn08306_c: CDP-diacylglycerol synthetase (n-C12:0) | CTP + 1,2-didodecanoyl-sn-glycerol 3-phosphate ⇌ PPi + H+ + CDP-1,2-didodecanoylglycerol | cytosol | 2.7.7.41 | 1423782_._3_._peg_._2166 | -
rxn00608_c: 6-phospho-beta-D-glucosyl-(1->4)-D-glucose 6-phosphoglucohydrolase | H2O + cellobiose 6-phoshate → D-Glucose + D-glucose-6-phosphate | cytosol | 3.2.1.86 | (1423782_._3_._peg_._1214 or 1423782_._3_._peg_._1215 or 1423782_._3_._peg_._1852) or (1423782_._3_._peg_._1214 or 1423782_._3_._peg_._1215 or 1423782_._3_._peg_._1852) | -
rxn05447_c: 8-methyl-trans-non-2-enoyl-ACP:NAD+ oxidoreductase (A-specific) | NADH + H+ + 8-methyl-trans-non-2-enoyl-ACP → NAD + 8-methyl-nonanoyl-ACP | cytosol | 1.3.1.0 | 1423782_._3_._peg_._1177 | -
rxn05421_c: 8-methyl-nonanoyl-ACP:malonyl-[acyl-carrier-protein] C-acyltransferase (decarboxylating) | Malonyl-acyl-carrierprotein- + 8-methyl-nonanoyl-ACP → CO2 + ACP + 10-methyl-3-oxo-undecanoyl-ACP | cytosol | 2.3.1.0 | 1423782_._3_._peg_._1167 and 1423782_._3_._peg_._1171 | -
rxn03409_c: Undecaprenyl-diphospho-N-acetylmuramoyl-(N-acetylglucosamine)- | ATP + NH3 + Undecaprenyl-diphospho-N-acetylmuramoyl--N-acetylglucosamine-L-ala-D-glu-meso-2-6-diaminopimeloyl-D-ala-D-ala → ADP + Phosphate + H+ + Undecaprenyl-diphospho-N-acetylmuramoyl-(N-acetylglucosamine)-L-alanyl-D-glutaminyl-meso-2,6-diaminopimeloyl-D-alanyl-D-alanine | cytosol | 6.3.1.2 | 1423782_._3_._peg_._1970 | -
rxn10052_c: adenylate kinase (Inorganic triphosphate) | AMP + Triphosphate ⇌ ADP + PPi | cytosol | - | 1423782_._3_._peg_._1027 | -
rxn04133_c: rxn04133 | H2O + 5-Hydroxyisourate → CO2 + H+ + Allantoin | cytosol | - | - | -
rxn00231_c: Acetamide amidohydrolase | H2O + Acetamide → NH3 + Acetate | cytosol | 3.5.1.4 | 1423782_._3_._peg_._106 or 1423782_._3_._peg_._1547 | -
rxn09296_c: hydrogen peroxide reductase (thioredoxin) | H2O2 + trdrd → 2 H2O + trdox | cytosol | 1.11.1.- | Thioredoxin or Thioredoxin or Thioredoxin | -
rxn05464_c: trans-Octodec-2-enoyl-ACP:NAD+ oxidoreductase (A-specific) | NADH + H+ + trans-Octodec-2-enoyl-ACP → NAD + Octodecanoyl-ACP | cytosol | 1.3.1.0 | 1423782_._3_._peg_._1177 | -
rxn10255_c: isotetradecanoyl-Diacylglycerol kinase | ATP + 1,2-Diisotetradecanoyl-sn-glycerol ⇌ ADP + 1,2-diisotetradecanoyl-sn-glycerol 3-phosphate | cytosol | 2.7.1.107 | 1423782_._3_._peg_._588 | -
rxn10222_c: isotetradecanoyl-phosphatidate cytidylyltransferase | CTP + 1,2-diisotetradecanoyl-sn-glycerol 3-phosphate ⇌ PPi + H+ + CDP-1,2-diisotetradecanoylglycerol | cytosol | 2.7.7.41 | 1423782_._3_._peg_._2166 | -
rxn06517_c: S-Alkyl-L-cysteine S-oxide alkyl-sulfenate-lyase | S-Alkyl-L-cysteine S-oxide ⇌ Dehydroalanine + Alkyl sulfenate | cytosol | 4.4.1.4 | 1423782_._3_._peg_._1848 | -
rxn08295_c: diacylglycerol kinase (n-C14:0) | ATP + 1,2-Diacyl-sn-glycerol ditetradecanoyl ⇌ ADP + 1,2-ditetradecanoyl-sn-glycerol 3-phosphate | cytosol | 2.7.1.107 | 1423782_._3_._peg_._588 | -
rxn08307_c: CDP-diacylglycerol synthetase (n-C14:0) | CTP + 1,2-ditetradecanoyl-sn-glycerol 3-phosphate ⇌ PPi + H+ + CDP-1,2-ditetradecanoylglycerol | cytosol | 2.7.7.41 | 1423782_._3_._peg_._2166 | -
rxn00905_c: 2-dehydropantoate formaldehyde-lyase (3-methyl-2-oxobutanoate-forming) | 2-Dehydropantoate ⇌ Formaldehyde + 3-Methyl-2-oxobutanoate | cytosol | 2.1.2.11, 4.1.2.12 | 1423782_._3_._peg_._1065 | -
rxn03618_c: formaldehyde:NAD+ oxidoreductase (mycothiol-formylating) | NAD + Formaldehyde + Mycothiol ⇌ NADH + H+ + S-Formylmycothiol | cytosol | 1.2.1.-, 1.2.1.66 | 1423782_._3_._peg_._2188 | -
rxn08298_c: diacylglycerol kinase (n-C16:1) | ATP + 1,2-Diacyl-sn-glycerol dihexadec-9-enoyl ⇌ ADP + 1,2-dihexadec-9-enoyl-sn-glycerol 3-phosphate | cytosol | 2.7.1.107 | 1423782_._3_._peg_._588 | -
rxn08310_c: CDP-diacylglycerol synthetase (n-C16:1) | CTP + 1,2-dihexadec-9-enoyl-sn-glycerol 3-phosphate ⇌ PPi + H+ + CDP-1,2-dihexadec-9-enoylglycerol | cytosol | 2.7.7.41 | 1423782_._3_._peg_._2166 | -
rxn12224_c: 2-octaprenyl-6-methoxyphenol hydroxylase | O2 + 2-Octaprenyl-6-methoxyphenol → H2O + 2-Octaprenyl-6-methoxy-1,4-benzoquinone | cytosol | - | - | -
rxn13659_c: acyl-CoA dehydrogenase (isovaleryl-CoA) | NADH + H+ + Dimethylacryloyl-CoA → NAD + Isovaleryl-CoA | cytosol | 1.3.99.10 | - | -
rxn10284_c: anteisoheptadecanoyl-UDP-glucosyltransferase (monoglucosyl) | UDP-glucose + 1,2-Dianteisoheptadecanoyl-sn-glycerol → UDP + Monoglucosyl-1,2 dianteisoheptadecanoylglycerol | cytosol | - | - | -
rxn10275_c: anteisoheptadecanoyl-UDP-glucosyltransferase (diglucosyl) | UDP-glucose + Monoglucosyl-1,2 dianteisoheptadecanoylglycerol → UDP + Diglucosyl-1,2 dianteisoheptadecanoylglycerol | cytosol | - | - | -
rxn10293_c: anteisoheptadecanoyl-lipoteichoic acid synthesis (n=24), linked, unsubstituted | 24 CDPglycerol + Diglucosyl-1,2 dianteisoheptadecanoylglycerol → 24 CMP + 24 H+ + Anteisoheptadecanoyllipoteichoic acid (n=24), linked, unsubstituted | cytosol | 2.7.8.12 | - | -
rxn10302_c: anteisoheptadecanoyl-lipoteichoic acid synthesis (n=24), linked, glucose substituted | 24 UDP-glucose + Anteisoheptadecanoyllipoteichoic acid (n=24), linked, unsubstituted ⇌ 24 UDP + Anteisoheptadecanoyllipoteichoic acid (n=24), linked, glucose substituted | cytosol | 2.4.1.52 | 1423782_._3_._peg_._1811 or 1423782_._3_._peg_._1812 or 1423782_._3_._peg_._1871 or 1423782_._3_._peg_._1872 | -
rxn10320_c: anteisoheptadecanoyl-lipoteichoic acid synthesis (n=24), unlinked, D-alanine substituted | 24 ATP + 24 D-Alanine + Anteisoheptadecanoyllipoteichoic acid (n=24), linked, unsubstituted → 24 PPi + 24 AMP + 48 H+ + Anteisoheptadecanoyllipoteichoic acid (n=24), linked, D-alanine substituted | cytosol | - | 1423782_._3_._peg_._2076 or 1423782_._3_._peg_._919 | -
rxn10311_c: anteisoheptadecanoyl-lipoteichoic acid synthesis (n=24), linked, N-acetylglucosamine substituted | 24 UDP-N-acetylglucosamine + Anteisoheptadecanoyllipoteichoic acid (n=24), linked, unsubstituted → 24 UDP + Anteisoheptadecanoyllipoteichoic acid (n=24), linked, N-acetyl-D-glucosamine | cytosol | 2.7.8.- | - | -
rxn10192_c: CDP-glycerol:poly(glycerophosphate) glycerophosphotransferase | 45 CDPglycerol + N-Acetyl-beta-D-mannosaminyl-1,4-N-acetyl-D- glucosaminyldiphosphoundecaprenol → 45 CMP + 45 H+ + Prenol-45n teichoic acid | cytosol | 2.7.8.12 | - | -
rxn10193_c: Poly(glycerol-phosphate) alpha-glucosyltransferase | 45 UDP-glucose + Prenol-45n teichoic acid ⇌ 45 UDP + Prenol-45n teichoic acid-glucose substituted | cytosol | 2.4.1.52 | 1423782_._3_._peg_._1811 or 1423782_._3_._peg_._1812 or 1423782_._3_._peg_._1871 or 1423782_._3_._peg_._1872 | -
rxn10191_c: D-alanine-poly(phosphoribitol) ligase | 45 ATP + 45 D-Alanine + Prenol-45n teichoic acid → 45 PPi + 45 AMP + 90 H+ + Prenol-45n teichoic acid-alanine substituted | cytosol | 6.1.1.13 | (1423782_._3_._peg_._1884 or 1423782_._3_._peg_._2073) and (1423782_._3_._peg_._2074 or 1423782_._3_._peg_._917) and (1423782_._3_._peg_._2076 or 1423782_._3_._peg_._919) | -
rxn03891_c: trans-hexaprenyltranstransferase | Isopentenyldiphosphate + all-trans-Hexaprenyl diphosphate → PPi + H+ + all-trans-Heptaprenyl diphosphate | cytosol | 2.5.1.-, 2.5.1.30 | - | -
rxn12008_c: rxn12008 | Isopentenyldiphosphate + all-trans-Heptaprenyl diphosphate → PPi + H+ + Farnesylfarnesylgeraniol | cytosol | 2.5.1.- | - | -
rxn10197_c: TECA4S | H2O + 30 UDP-glucose + 30 UDP-N-acetyl-D-galactosamine → 30 UDP + 30 H+ + 30 UMP + tcam | cytosol | - | - | -
rxn10283_c: isoheptadecanoyl-UDP-glucosyltransferase (monoglucosyl) | UDP-glucose + 1,2-Diisoheptadecanoyl-sn-glycerol → UDP + Monoglucosyl-1,2 diisoheptadecanoylglycerol | cytosol | - | - | -
rxn10274_c: isoheptadecanoyl-UDP-glucosyltransferase (diglucosyl) | UDP-glucose + Monoglucosyl-1,2 diisoheptadecanoylglycerol → UDP + Diglucosyl-1,2 diisoheptadecanoylglycerol | cytosol | - | - | -
rxn10292_c: isoheptadecanoyl-lipoteichoic acid synthesis (n=24), linked, unsubstituted | 24 CDPglycerol + Diglucosyl-1,2 diisoheptadecanoylglycerol → 24 CMP + 24 H+ + Isoheptadecanoyllipoteichoic acid (n=24), linked, unsubstituted | cytosol | 2.7.8.12 | - | -
rxn10301_c: isoheptadecanoyl-lipoteichoic acid synthesis (n=24), linked, glucose substituted | 24 UDP-glucose + Isoheptadecanoyllipoteichoic acid (n=24), linked, unsubstituted ⇌ 24 UDP + Isoheptadecanoyllipoteichoic acid (n=24), linked, glucose substituted | cytosol | 2.4.1.52 | 1423782_._3_._peg_._1811 or 1423782_._3_._peg_._1812 or 1423782_._3_._peg_._1871 or 1423782_._3_._peg_._1872 | -
rxn10319_c: isoheptadecanoyl-lipoteichoic acid synthesis (n=24), unlinked, D-alanine substituted | 24 ATP + 24 D-Alanine + Isoheptadecanoyllipoteichoic acid (n=24), linked, unsubstituted → 24 PPi + 24 AMP + 48 H+ + Isoheptadecanoyllipoteichoic acid (n=24), linked, D-alanine substituted | cytosol | - | 1423782_._3_._peg_._2076 or 1423782_._3_._peg_._919 | -
rxn10310_c: isoheptadecanoyl-lipoteichoic acid synthesis (n=24), linked, N-acetylglucosamine substituted | 24 UDP-N-acetylglucosamine + Isoheptadecanoyllipoteichoic acid (n=24), linked, unsubstituted → 24 UDP + Isoheptadecanoyllipoteichoic acid (n=24), linked, N-acetyl-D-glucosamine | cytosol | 2.7.8.- | - | -
rxn02268_c: (S)-2-methylbutanoyl-CoA:oxygen 2,3-oxidoreductase | 2 H2O + 2 Tiglyl-CoA → O2 + 2 2-Methylbutyryl-CoA | cytosol | 1.3.99.2 | - | -
rxn12225_c: 2-octaprenylphenol hydroxylase | O2 + 2 2-Octaprenylphenol → 2 2-Octaprenyl-6-hydroxyphenol | cytosol | - | - | -
rxn10282_c: stearoyl-UDP-glucosyltransferase (monoglucosyl) | UDP-glucose + 1,2-Diacyl-sn-glycerol dioctadecanoyl → UDP + Monoglucosyl-1,2 distearoylglycerol | cytosol | - | - | -
rxn10273_c: stearoyl-UDP-glucosyltransferase (diglucosyl) | UDP-glucose + Monoglucosyl-1,2 distearoylglycerol → UDP + Diglucosyl-1,2 distearoylglycerol | cytosol | - | - | -
rxn10291_c: stearoyl-lipoteichoic acid synthesis (n=24), linked, unsubstituted | 24 CDPglycerol + Diglucosyl-1,2 distearoylglycerol → 24 CMP + 24 H+ + Stearoyllipoteichoic acid (n=24), linked, unsubstituted | cytosol | 2.7.8.12 | - | -
rxn10300_c: stearoyl-lipoteichoic acid synthesis (n=24), linked, glucose substituted | 24 UDP-glucose + Stearoyllipoteichoic acid (n=24), linked, unsubstituted ⇌ 24 UDP + Stearoyllipoteichoic acid (n=24), linked, glucose substituted | cytosol | 2.4.1.52 | 1423782_._3_._peg_._1811 or 1423782_._3_._peg_._1812 or 1423782_._3_._peg_._1871 or 1423782_._3_._peg_._1872 | -
rxn10318_c: stearoyl-lipoteichoic acid synthesis (n=24), unlinked, D-alanine substituted | 24 ATP + 24 D-Alanine + Stearoyllipoteichoic acid (n=24), linked, unsubstituted → 24 PPi + 24 AMP + 48 H+ + Stearoyllipoteichoic acid (n=24), linked, D-alanine substituted | cytosol | - | 1423782_._3_._peg_._2076 or 1423782_._3_._peg_._919 | -
rxn10309_c: stearoyl-lipoteichoic acid synthesis (n=24), linked, N-acetylglucosamine substituted | 24 UDP-N-acetylglucosamine + Stearoyllipoteichoic acid (n=24), linked, unsubstituted → 24 UDP + Stearoyllipoteichoic acid (n=24), linked, N-acetyl-D-glucosamine | cytosol | 2.7.8.- | - | -
rxn11944_c: Methyltransferase | S-Adenosyl-homocysteine + H+ + 5-Methyltetrahydropteroyltri-L-glutamate ⇌ S-Adenosyl-L-methionine + Tetrahydropteroyltri-L-glutamate | cytosol | 2.1.1.- | 1423782_._3_._peg_._1698 | -
rxn06372_c: S-Adenosyl-L-methionine:unsaturated-phospholipid methyltransferase (methenylating) | S-Adenosyl-L-methionine + Phospholipid olefinic fatty acid ⇌ S-Adenosyl-homocysteine + H+ + Phospholipid methylene fatty acid | cytosol | 2.1.1.16 | 1423782_._3_._peg_._293 | -
rxn13661_c: S-adenosylmethione:2-demthylmenaquinone methyltransferase (menaquinone 7) | S-Adenosyl-homocysteine + H+ + Menaquinone 7 → S-Adenosyl-L-methionine + 2dmmq7 | cytosol | - | - | -
rxn05267_c: 1,4-dihydroxy-2-naphthoate octaprenyltransferase | NADH + CO2 + PPi + H+ + 2dmmq7 → NAD + 1-4-Dihydroxy-2-naphthoate + all-trans-Heptaprenyl diphosphate | cytosol | - | - | -
rxn06672_c: biotin-carboxyl-carrier-protein:carbon-dioxide ligase (ADP-forming) | ATP + H2CO3 + Holo-[carboxylase] ⇌ ADP + Phosphate + H+ + Carboxybiotin-carboxyl-carrier protein | cytosol | 6.3.4.14 | 1423782_._3_._peg_._1172 and 1423782_._3_._peg_._1174 | -
rxn06673_c: Acetyl-CoA:carbon-dioxide ligase (ADP-forming) | Acetyl-CoA + Carboxybiotin-carboxyl-carrier protein → Malonyl-CoA + Holo-[carboxylase] | cytosol | 6.4.1.2 | 1423782_._3_._peg_._1175 and 1423782_._3_._peg_._1176 | -
rxn00950_c: Cystathionine L-homocysteine-lyase (deaminating) | H2O + Cystathionine → NH3 + Pyruvate + Homocysteine | cytosol | 4.4.1.8 | 1423782_._3_._peg_._1848 | -
rxn00953_c: L-Serine hydro-lyase (adding homocysteine) | L-Serine + Homocysteine → H2O + Cystathionine | cytosol | 4.2.1.22 | - | -